# Homologous recombination - Variovorax sp. EBFNA2
KEGG pathway vae03440
Organism: Variovorax sp. EBFNA2 (Prokaryotes > Bacteria > Betaproteobacteria > Variovorax)
The steps and any description are KEGG's general ones. This genome's genes are matched to them by orthology.
Only part of this genome's gene assignments is listed here.
Class: Genetic Information Processing > Replication and repair

Homologous recombination (HR) is essential for the accurate repair of DNA double-strand breaks (DSBs), potentially lethal lesions. HR takes place in the late S-G2 phase of the cell cycle and involves the generation of a single-stranded region of DNA, followed by strand invasion, formation of a Holliday junction, DNA synthesis using the intact strand as a template, branch migration and resolution. It is investigated that RecA/Rad51 family proteins play a central role. The breast cancer susceptibility protein Brca2 and the RecQ helicase BLM (Bloom syndrome mutated) are tumor suppressors that maintain genome integrity, at least in part, through HR.

Genes:
  pnp (RZE79_20655): polyribonucleotide nucleotidyltransferase [K00962; EC 2.7.7.8]
  ruvC (RZE79_04255): crossover junction endodeoxyribonuclease RuvC [K01159; EC 3.1.21.10]
  dnaB (RZE79_10820): replicative DNA helicase [K02314; EC 5.6.2.3]
  dnaG (RZE79_10495): DNA primase [K02316; EC 2.7.7.101]
  polA (RZE79_08695): DNA polymerase I [K02335; EC 2.7.7.7]
  dnaE (RZE79_13270): DNA polymerase III subunit alpha [K02337; EC 2.7.7.7]
  dnaN (RZE79_00010): DNA polymerase III subunit beta [K02338; EC 2.7.7.7]
  holA (RZE79_02335): DNA polymerase III subunit delta [K02340; EC 2.7.7.7]
  RZE79_14910: DNA polymerase III subunit delta' [K02341; EC 2.7.7.7]
  dnaQ (RZE79_18870): DNA polymerase III subunit epsilon [K02342; EC 2.7.7.7]
  dnaX (RZE79_17360): DNA polymerase III subunit gamma/tau [K02343; EC 2.7.7.7]
  priB (RZE79_10805): primosomal replication protein N [K02686]
  ssb (RZE79_02125): single-strand DNA-binding protein [K03111]
  ruvA (RZE79_26935): Holliday junction branch migration protein RuvA [K03550]
  ruvB (RZE79_26825): holliday junction DNA helicase RuvB [K03551; EC 5.6.2.4]
  recA (RZE79_29950): recombination protein RecA [K03553]
  recX (RZE79_29945): regulatory protein [K03565]
  recO (RZE79_23795): DNA repair protein RecO (recombination protein O) [K03584]
  recN (RZE79_25285): DNA repair protein RecN (Recombination protein N) [K03631]
  recQ (RZE79_01030): ATP-dependent DNA helicase RecQ [K03654; EC 5.6.2.4]
  recG (RZE79_29315): ATP-dependent DNA helicase RecG [K03655; EC 5.6.2.4]
  RZE79_08665: 3'-5' exonuclease [K03657; EC 5.6.2.4]
  priA (RZE79_03250): primosomal protein N' (replication factor Y) (superfamily II helicase) [K04066; EC 5.6.2.4]
  recJ (RZE79_05960): single-stranded-DNA-specific exonuclease [K07462; EC 3.1.-.-]
  RZE79_17385: PD-(D/E)XK nuclease family protein [K16899; EC 5.6.2.4, 3.1.-.-]
